Bile acid metabolism in Bifidobacterium bifidum S17
Subsystem of AGORA 1.03 Bifidobacterium bifidum S17, a genome-scale metabolic model of Bifidobacterium bifidum S17. It holds 4 reactions and 1 gene.

reaction | equation | compartment | EC | gene rule | PMID
GCDCHOLBHSe: Glycochenodeoxycholate hydrolysis by bile salt hydrolase (EC 3.5.1.24) | glycochenodeoxycholate + H2O -> chenodeoxycholate + Glycine + H+ | extracellular space | - | 883062.5.peg.906 | -
GCHOLBHSe: Glycocholate hydrolysis by bile salt hydrolase (EC 3.5.1.24) | glycocholate + H2O -> Cholate + Glycine + H+ | extracellular space | - | 883062.5.peg.906 | -
TCDCHOLBHSe: Taurochenodeoxycholate hydrolysis by bile salt hydrolase (EC 3.5.1.24, EC 3.5.1.74) | H2O + taurochenodeoxycholate -> chenodeoxycholate + H+ + Taurine | extracellular space | - | 883062.5.peg.906 | -
TCHOLBHSe: Taurocholate hydrolysis by bile salt hydrolase (EC 3.5.1.24) | H2O + taurocholate -> Cholate + H+ + Taurine | extracellular space | - | 883062.5.peg.906 | -